Transport reactions in Homo sapiens (part 8 of 21)
Subsystem of blankName (saracardoso/Metabolic_Models), a genome-scale metabolic model of Homo sapiens. It holds 4034 reactions and 586 genes.

1259. MAR00216
   palmitate [extracellular] → palmitate [cytosol]
   Genes: SLC27A6 or FABP3 or SLC27A1 or CD36 or SLC27A3 or FABP2 or FABP1 or FABP7 or FABP5 or SLC27A4 or FABP6 or FABP4 or FABP12 or FABP9
   Evidence: PMID 12883891, 12856180, 11023036, 1554704, 18021224, 4553030, 793184, 8725559, 8781017, 12739169 Closed in the default model.

1260. ATP-Binding Cassette (ABC) Tcdb:3.A.1.203.3
   ATP [cytosol] + H2O [cytosol] + palmitate [cytosol] → ADP [cytosol] + H+ [cytosol] + palmitate [peroxisome] + Pi [cytosol]
   Genes: ABCD1
   Evidence: PMID 18619829

1261. MAR09678
   palmitate [peroxisome] → palmitate [cytosol]

1262. MAR08939, EC 6.2.1.-
   Na+ [extracellular] + palmitate [extracellular] → Na+ [cytosol] + palmitate [cytosol]
   Genes: SLC27A6 or SLC27A1 or SLC27A3 or SLC27A4 Closed in the default model.

1263. Transport of Hexadecanoate
   ATP [cytosol] + CoA [cytosol] + palmitate [extracellular] → AMP [cytosol] + palmitoyl-CoA [cytosol] + PPi [cytosol]
   Genes: SLC27A4
   Evidence: PMID 10518211, 20086080, 12856180, 26635907

1264. MAR03011
   ATP [cytosol] + H2O [cytosol] + palmitoyl-CoA [cytosol] → ADP [cytosol] + H+ [cytosol] + palmitoyl-CoA [peroxisome] + Pi [cytosol]
   Genes: IDH3G or PDZD4 or ABCD1 or SLC6A8 or PNCK or DUSP9 or SSR4 or SRPK3 or BCAP31 or PLXNB3 or L1CAM
   Evidence: PMID 18619829 Closed in the default model.

1265. Fatty Acid Intracellular Transport
   palmitoyl-CoA [cytosol] ⇌ palmitoyl-CoA [peroxisome]

1266. Transport of Palmitoyl Coenzyme A
   2 palmitoyl-CoA [cytosol] ⇌ 2 palmitoyl-CoA [endoplasmic reticulum]
   Genes: FABP1
   Evidence: PMID 9555061, 18511927, 9054409, 9082452, 19019918

1267. MAR00225
   palmitolate [extracellular] → palmitolate [cytosol]
   Genes: SLC27A6 or FABP3 or SLC27A1 or CD36 or SLC27A3 or FABP2 or FABP1 or FABP7 or FABP5 or SLC27A4 or FABP6 or FABP4 or FABP12 or FABP9
   Evidence: PMID 12856180, 12883891, 11023036, 1554704, 18021224, 4553030, 793184, 8725559, 8781017, 12739169 Closed in the default model.

1268. MAR00231
   ATP [cytosol] + H2O [cytosol] + palmitolate [cytosol] → ADP [cytosol] + H+ [cytosol] + palmitolate [extracellular] + Pi [cytosol]
   Genes: ABCA1
   Evidence: PMID 16858612 Closed in the default model.

1269. MAR01331
   prostaglandin D2 [cytosol] → prostaglandin D2 [endoplasmic reticulum] Closed in the default model.

1270. Bile Acid Intracellular Transport, EC 6.2.1.5
   taurocholate [extracellular] ⇌ taurocholate [cytosol]

1271. MAR06135
   dehydroepiandrosterone sulfate [extracellular] + HCO3- [cytosol] + S-glutathionyl-ethacrynic acid [cytosol] → dehydroepiandrosterone sulfate [cytosol] + HCO3- [extracellular] + S-glutathionyl-ethacrynic acid [extracellular]
   Genes: SLCO1B1
   Evidence: PMID 14579113, 11076396 Closed in the default model.

1272. MAR06249
   dehydroepiandrosterone sulfate [extracellular] → dehydroepiandrosterone sulfate [cytosol]
   Genes: ABCC11 or SLCO2B1
   Evidence: PMID 12883891, 12856180, 11023036, 1554704, 18021224, 4553030, 793184, 8725559, 8781017, 12739169 Closed in the default model.

1273. MAR08847
   dehydroepiandrosterone sulfate [extracellular] + HCO3- [cytosol] → dehydroepiandrosterone sulfate [cytosol] + HCO3- [extracellular]
   Genes: SLCO1A2 or SLCO1B3 or SLCO1B1 or SLCO2B1 Closed in the default model.

1274. MAR05443
   ATP [cytosol] + glutathionyl-leukotriene C4 [cytosol] + H2O [cytosol] → ADP [cytosol] + glutathionyl-leukotriene C4 [extracellular] + H+ [cytosol] + Pi [cytosol]
   Genes: ABCC5 Closed in the default model.

1275. MAR06108
   bilirubin [extracellular] + glutathionyl-leukotriene C4 [cytosol] + HCO3- [cytosol] → bilirubin [cytosol] + glutathionyl-leukotriene C4 [extracellular] + HCO3- [extracellular]
   Genes: SLCO1A2 and SLCO1B3
   Evidence: PMID 14579113, 11076396 Closed in the default model.

1276. MAR06123
   arachidonate [extracellular] + glutathionyl-leukotriene C4 [cytosol] + HCO3- [cytosol] → arachidonate [cytosol] + glutathionyl-leukotriene C4 [extracellular] + HCO3- [extracellular]
   Genes: SLCO1B1
   Evidence: PMID 14579113, 11076396 Closed in the default model.

1277. MAR00411
   arachidonate [cytosol] + ATP [cytosol] + H2O [cytosol] → ADP [cytosol] + arachidonate [extracellular] + H+ [cytosol] + Pi [cytosol]
   Genes: ABCA1
   Evidence: PMID 16858612 Closed in the default model.

1278. MAR00408
   arachidonate [extracellular] → arachidonate [cytosol]
   Genes: SLC27A6 or FABP3 or SLC27A1 or CD36 or SLC27A3 or FABP2 or FABP1 or FABP7 or FABP5 or SLC27A4 or FABP6 or FABP4 or FABP12 or FABP9
   Evidence: PMID 12883891, 12856180, 11023036, 1554704, 18021224, 4553030, 793184, 8725559, 8781017, 12739169 Closed in the default model.

1279. MAR00984
   arachidonate [cytosol] ⇌ arachidonate [nucleus]

1280. Intracellular Transport
   arachidonate [cytosol] → arachidonate [endoplasmic reticulum] Closed in the default model.

1281. ATP-Binding Cassette (ABC) Tcdb:3.A.1.203.3
   arachidonate [cytosol] + ATP [cytosol] + H2O [cytosol] → ADP [cytosol] + arachidonate [peroxisome] + H+ [cytosol] + Pi [cytosol]
   Genes: ABCD1
   Evidence: PMID 18619829

1282. MAR06124
   arachidonate [extracellular] + HCO3- [cytosol] + S-glutathionyl-2-4-dinitrobenzene [cytosol] → arachidonate [cytosol] + HCO3- [extracellular] + S-glutathionyl-2-4-dinitrobenzene [extracellular]
   Genes: SLCO1B1
   Evidence: PMID 14579113, 11076396 Closed in the default model.

1283. MAR06125
   arachidonate [extracellular] + HCO3- [cytosol] + S-glutathionyl-ethacrynic acid [cytosol] → arachidonate [cytosol] + HCO3- [extracellular] + S-glutathionyl-ethacrynic acid [extracellular]
   Genes: SLCO1B1
   Evidence: PMID 14579113, 11076396 Closed in the default model.

1284. MAR06218
   arachidonate [extracellular] + GSH [cytosol] + HCO3- [cytosol] → arachidonate [cytosol] + GSH [extracellular] + HCO3- [extracellular]
   Genes: SLCO2A1
   Evidence: PMID 11076394, 11076396, 14579113 Closed in the default model.

1285. MAR08943, EC 6.2.1.-
   arachidonate [extracellular] + Na+ [extracellular] → arachidonate [cytosol] + Na+ [cytosol]
   Genes: SLC27A6 or SLC27A1 or SLC27A3 or SLC27A4

1286. Arachidonate (N-C18:1) Transport by FATP
   arachidonate [extracellular] + ATP [cytosol] + CoA [cytosol] → AMP [cytosol] + arachidonyl-CoA [cytosol] + PPi [cytosol]
   Genes: SLC27A1 or SLC27A4

1287. MAR03014
   arachidonyl-CoA [cytosol] + ATP [cytosol] + H2O [cytosol] → ADP [cytosol] + arachidonyl-CoA [peroxisome] + H+ [cytosol] + Pi [cytosol]
   Genes: IDH3G or PDZD4 or ABCD1 or SLC6A8 or PNCK or DUSP9 or SSR4 or SRPK3 or BCAP31 or PLXNB3 or L1CAM
   Evidence: PMID 18619829 Closed in the default model.

1288. Fatty Acid Intracellular Transport, EC 2.3.1.21
   arachidonyl-CoA [cytosol] → arachidonyl-CoA [peroxisome] Closed in the default model.

1289. MAR06126
   glutathionyl-leukotriene C4 [cytosol] + HCO3- [cytosol] + leukotriene C4 [extracellular] → glutathionyl-leukotriene C4 [extracellular] + HCO3- [extracellular] + leukotriene C4 [cytosol]
   Genes: SLCO1B1
   Evidence: PMID 14579113, 11076396 Closed in the default model.

1290. MAR01082
   leukotriene C4 [cytosol] → leukotriene C4 [extracellular]
   Genes: ABCC1
   Evidence: PMID 2753893, 10064732 Closed in the default model.

1291. MAR06127
   HCO3- [cytosol] + leukotriene C4 [extracellular] + S-glutathionyl-2-4-dinitrobenzene [cytosol] → HCO3- [extracellular] + leukotriene C4 [cytosol] + S-glutathionyl-2-4-dinitrobenzene [extracellular]
   Genes: SLCO1B1
   Evidence: PMID 14579113, 11076396 Closed in the default model.

1292. MAR06128
   HCO3- [cytosol] + leukotriene C4 [extracellular] + S-glutathionyl-ethacrynic acid [cytosol] → HCO3- [extracellular] + leukotriene C4 [cytosol] + S-glutathionyl-ethacrynic acid [extracellular]
   Genes: SLCO1B1
   Evidence: PMID 14579113, 11076396 Closed in the default model.

1293. MAR08551
   HCO3- [cytosol] + leukotriene C4 [extracellular] → HCO3- [extracellular] + leukotriene C4 [cytosol]
   Genes: SLCO1B3 or SLCO1B1 Closed in the default model.

1294. Leukotriene Transport by ABCa8
   ATP [cytosol] + H2O [cytosol] + leukotriene C4 [extracellular] → ADP [cytosol] + H+ [cytosol] + leukotriene C4 [cytosol] + Pi [cytosol]
   Genes: ABCA8 Closed in the default model.

1295. MAR06130
   estrone 3-sulfate [extracellular] + glutathionyl-leukotriene C4 [cytosol] + HCO3- [cytosol] → estrone 3-sulfate [cytosol] + glutathionyl-leukotriene C4 [extracellular] + HCO3- [extracellular]
   Genes: SLCO1B1
   Evidence: PMID 14579113, 11076396 Closed in the default model.

1296. MAR07944
   estrone 3-sulfate [cytosol] → estrone 3-sulfate [endoplasmic reticulum] Closed in the default model.

1297. Estrone-Sulphate Transport by ABCa11
   ATP [cytosol] + estrone 3-sulfate [cytosol] + H2O [cytosol] → ADP [cytosol] + estrone 3-sulfate [extracellular] + H+ [cytosol] + Pi [cytosol]
   Genes: ABCC11 Closed in the default model.

1298. MAR06129
   estrone 3-sulfate [extracellular] + HCO3- [cytosol] → estrone 3-sulfate [cytosol] + HCO3- [extracellular]
   Genes: SLCO1A2 or SLCO4A1 or SLCO1B3 or SLCO1B1 or SLCO2B1 or SLCO1C1 or SLCO3A1 Closed in the default model.

1299. MAR06131
   estrone 3-sulfate [extracellular] + HCO3- [cytosol] + S-glutathionyl-2-4-dinitrobenzene [cytosol] → estrone 3-sulfate [cytosol] + HCO3- [extracellular] + S-glutathionyl-2-4-dinitrobenzene [extracellular]
   Genes: SLCO1B1
   Evidence: PMID 14579113, 11076396 Closed in the default model.

1300. MAR06132
   estrone 3-sulfate [extracellular] + HCO3- [cytosol] + S-glutathionyl-ethacrynic acid [cytosol] → estrone 3-sulfate [cytosol] + HCO3- [extracellular] + S-glutathionyl-ethacrynic acid [extracellular]
   Genes: SLCO1B1
   Evidence: PMID 14579113, 11076396 Closed in the default model.

1301. MAR06248
   estrone 3-sulfate [extracellular] → estrone 3-sulfate [cytosol]
   Genes: SLCO2B1
   Evidence: PMID 12883891, 12856180, 11023036, 1554704, 18021224, 4553030, 793184, 8725559, 8781017, 12739169

1302. MAR07946
   estrone 3-sulfate [extracellular] + 2 Na+ [extracellular] → estrone 3-sulfate [cytosol] + 2 Na+ [cytosol]
   Genes: SLC10A1 or SLC10A2 Closed in the default model.

1303. Estrone-Sulphate Transport by ABCa8
   ATP [cytosol] + estrone 3-sulfate [extracellular] + H2O [cytosol] → ADP [cytosol] + estrone 3-sulfate [cytosol] + H+ [cytosol] + Pi [cytosol]
   Genes: ABCA8 Closed in the default model.

1304. MAR06139
   glutathionyl-leukotriene C4 [cytosol] + HCO3- [cytosol] + LTD4 [extracellular] → glutathionyl-leukotriene C4 [extracellular] + HCO3- [extracellular] + LTD4 [cytosol]
   Genes: SLCO1B1
   Evidence: PMID 14579113, 11076396 Closed in the default model.

1305. MAR06251
   LTD4 [cytosol] → LTD4 [extracellular]
   Evidence: PMID 12883891, 12856180, 11023036, 1554704, 18021224, 4553030, 793184, 8725559, 8781017, 12739169 Closed in the default model.

1306. MAR06140
   HCO3- [cytosol] + LTD4 [extracellular] + S-glutathionyl-2-4-dinitrobenzene [cytosol] → HCO3- [extracellular] + LTD4 [cytosol] + S-glutathionyl-2-4-dinitrobenzene [extracellular]
   Genes: SLCO1B1
   Evidence: PMID 14579113, 11076396 Closed in the default model.

1307. MAR08553
   LTD4 [cytosol] ⇌ LTD4 [endoplasmic reticulum]

1308. MAR06141
   HCO3- [cytosol] + LTD4 [extracellular] + S-glutathionyl-ethacrynic acid [cytosol] → HCO3- [extracellular] + LTD4 [cytosol] + S-glutathionyl-ethacrynic acid [extracellular]
   Genes: SLCO1B1
   Evidence: PMID 14579113, 11076396 Closed in the default model.

1309. MAR06148
   glutathionyl-leukotriene C4 [cytosol] + HCO3- [cytosol] + leukotriene A4 [extracellular] → glutathionyl-leukotriene C4 [extracellular] + HCO3- [extracellular] + leukotriene A4 [cytosol]
   Genes: SLCO1B1
   Evidence: PMID 14579113, 11076396 Closed in the default model.

1310. MAR06254
   leukotriene A4 [cytosol] → leukotriene A4 [extracellular]
   Genes: SLC22A10
   Evidence: PMID 12883891, 12856180, 11023036, 1554704, 18021224, 4553030, 793184, 8725559, 8781017, 12739169 Closed in the default model.

1311. MAR06149
   HCO3- [cytosol] + leukotriene A4 [extracellular] + S-glutathionyl-2-4-dinitrobenzene [cytosol] → HCO3- [extracellular] + leukotriene A4 [cytosol] + S-glutathionyl-2-4-dinitrobenzene [extracellular]
   Genes: SLCO1B1
   Evidence: PMID 14579113, 11076396 Closed in the default model.

1312. MAR01094
   leukotriene A4 [cytosol] ⇌ leukotriene A4 [nucleus]

1313. MAR08914
   leukotriene A4 [cytosol] ⇌ leukotriene A4 [endoplasmic reticulum]

1314. MAR06150
   HCO3- [cytosol] + leukotriene A4 [extracellular] + S-glutathionyl-ethacrynic acid [cytosol] → HCO3- [extracellular] + leukotriene A4 [cytosol] + S-glutathionyl-ethacrynic acid [extracellular]
   Genes: SLCO1B1
   Evidence: PMID 14579113, 11076396 Closed in the default model.

1315. MAR06221
   GSH [cytosol] + HCO3- [cytosol] + leukotriene A4 [extracellular] → GSH [extracellular] + HCO3- [extracellular] + leukotriene A4 [cytosol]
   Genes: SLCO2A1
   Evidence: PMID 11076394, 11076396, 14579113 Closed in the default model.

1316. MAR06151
   glutathionyl-leukotriene C4 [cytosol] + HCO3- [cytosol] + leukotriene B4 [extracellular] → glutathionyl-leukotriene C4 [extracellular] + HCO3- [extracellular] + leukotriene B4 [cytosol]
   Genes: SLCO1B1
   Evidence: PMID 14579113, 11076396 Closed in the default model.

1317. MAR06255
   leukotriene B4 [cytosol] ⇌ leukotriene B4 [extracellular]
   Genes: SLC22A10
   Evidence: PMID 12883891, 12856180, 11023036, 1554704, 18021224, 4553030, 793184, 8725559, 8781017, 12739169

1318. MAR06152
   HCO3- [cytosol] + leukotriene B4 [extracellular] + S-glutathionyl-2-4-dinitrobenzene [cytosol] → HCO3- [extracellular] + leukotriene B4 [cytosol] + S-glutathionyl-2-4-dinitrobenzene [extracellular]
   Genes: SLCO1B1
   Evidence: PMID 14579113, 11076396 Closed in the default model.

1319. MAR01104
   leukotriene B4 [cytosol] ⇌ leukotriene B4 [peroxisome]

1320. MAR08915
   leukotriene B4 [cytosol] ⇌ leukotriene B4 [endoplasmic reticulum]

1321. MAR06153
   HCO3- [cytosol] + leukotriene B4 [extracellular] + S-glutathionyl-ethacrynic acid [cytosol] → HCO3- [extracellular] + leukotriene B4 [cytosol] + S-glutathionyl-ethacrynic acid [extracellular]
   Genes: SLCO1B1
   Evidence: PMID 14579113, 11076396 Closed in the default model.

1322. MAR06222
   GSH [cytosol] + HCO3- [cytosol] + leukotriene B4 [extracellular] → GSH [extracellular] + HCO3- [extracellular] + leukotriene B4 [cytosol]
   Genes: SLCO2A1
   Evidence: PMID 11076394, 11076396, 14579113 Closed in the default model.

1323. MAR06154
   glutathionyl-leukotriene C4 [cytosol] + HCO3- [cytosol] + leukotriene E4 [extracellular] → glutathionyl-leukotriene C4 [extracellular] + HCO3- [extracellular] + leukotriene E4 [cytosol]
   Genes: SLCO1B1
   Evidence: PMID 14579113, 11076396 Closed in the default model.

1324. MAR01086
   leukotriene E4 [cytosol] ⇌ leukotriene E4 [extracellular]
   Genes: SLC22A10
   Evidence: PMID 12883891, 12856180, 11023036, 1554704, 18021224, 4553030, 793184, 8725559, 8781017, 12739169

1325. MAR06106
   GSH [cytosol] + HCO3- [cytosol] + leukotriene E4 [extracellular] → GSH [extracellular] + HCO3- [extracellular] + leukotriene E4 [cytosol]
   Genes: SLCO1B1
   Evidence: PMID 11076394, 11076396, 14579113 Closed in the default model.

1326. MAR01286
   leukotriene E4 [cytosol] → leukotriene E4 [peroxisome]

1327. MAR01089
   leukotriene E4 [cytosol] ⇌ leukotriene E4 [nucleus]

1328. MAR06155
   HCO3- [cytosol] + leukotriene E4 [extracellular] + S-glutathionyl-2-4-dinitrobenzene [cytosol] → HCO3- [extracellular] + leukotriene E4 [cytosol] + S-glutathionyl-2-4-dinitrobenzene [extracellular]
   Genes: SLCO1B1
   Evidence: PMID 14579113, 11076396 Closed in the default model.

1329. MAR06156
   HCO3- [cytosol] + leukotriene E4 [extracellular] + S-glutathionyl-ethacrynic acid [cytosol] → HCO3- [extracellular] + leukotriene E4 [cytosol] + S-glutathionyl-ethacrynic acid [extracellular]
   Genes: SLCO1B1
   Evidence: PMID 14579113, 11076396 Closed in the default model.

1330. MAR06157
   glutathionyl-leukotriene C4 [cytosol] + HCO3- [cytosol] + leukotriene F4 [extracellular] → glutathionyl-leukotriene C4 [extracellular] + HCO3- [extracellular] + leukotriene F4 [cytosol]
   Genes: SLCO1B1
   Evidence: PMID 14579113, 11076396 Closed in the default model.

1331. MAR06256
   leukotriene F4 [cytosol] ⇌ leukotriene F4 [extracellular]
   Genes: SLC22A10
   Evidence: PMID 12883891, 12856180, 11023036, 1554704, 18021224, 4553030, 793184, 8725559, 8781017, 12739169

1332. MAR06158
   HCO3- [cytosol] + leukotriene F4 [extracellular] + S-glutathionyl-2-4-dinitrobenzene [cytosol] → HCO3- [extracellular] + leukotriene F4 [cytosol] + S-glutathionyl-2-4-dinitrobenzene [extracellular]
   Genes: SLCO1B1
   Evidence: PMID 14579113, 11076396 Closed in the default model.

1333. MAR06159
   HCO3- [cytosol] + leukotriene F4 [extracellular] + S-glutathionyl-ethacrynic acid [cytosol] → HCO3- [extracellular] + leukotriene F4 [cytosol] + S-glutathionyl-ethacrynic acid [extracellular]
   Genes: SLCO1B1
   Evidence: PMID 14579113, 11076396 Closed in the default model.

1334. MAR06223
   GSH [cytosol] + HCO3- [cytosol] + leukotriene F4 [extracellular] → GSH [extracellular] + HCO3- [extracellular] + leukotriene F4 [cytosol]
   Genes: SLCO2A1
   Evidence: PMID 11076394, 11076396, 14579113 Closed in the default model.

1335. MAR06160
   bilirubin-monoglucuronoside [extracellular] + glutathionyl-leukotriene C4 [cytosol] + HCO3- [cytosol] → bilirubin-monoglucuronoside [cytosol] + glutathionyl-leukotriene C4 [extracellular] + HCO3- [extracellular]
   Genes: SLCO1B1
   Evidence: PMID 14579113, 11076396 Closed in the default model.

1336. MAR06258
   bilirubin-monoglucuronoside [cytosol] → bilirubin-monoglucuronoside [extracellular]
   Genes: SLC22A10
   Evidence: PMID 12883891, 12856180, 11023036, 1554704, 18021224, 4553030, 793184, 8725559, 8781017, 12739169 Closed in the default model.

1337. MAR06107
   bilirubin-monoglucuronoside [extracellular] + GSH [cytosol] + HCO3- [cytosol] → bilirubin-monoglucuronoside [cytosol] + GSH [extracellular] + HCO3- [extracellular]
   Genes: SLCO1B1
   Evidence: PMID 11076394, 11076396, 14579113 Closed in the default model.

1338. MAR08633
   ATP [cytosol] + bilirubin-monoglucuronoside [cytosol] + H2O [cytosol] → ADP [cytosol] + bilirubin-monoglucuronoside [extracellular] + H+ [cytosol] + Pi [cytosol]
   Genes: ABCC1 Closed in the default model.

1339. MAR06161
   bilirubin-monoglucuronoside [extracellular] + HCO3- [cytosol] + S-glutathionyl-2-4-dinitrobenzene [cytosol] → bilirubin-monoglucuronoside [cytosol] + HCO3- [extracellular] + S-glutathionyl-2-4-dinitrobenzene [extracellular]
   Genes: SLCO1B1
   Evidence: PMID 14579113, 11076396 Closed in the default model.

1340. Glucuronidated Compound Transport
   bilirubin-monoglucuronoside [cytosol] → bilirubin-monoglucuronoside [endoplasmic reticulum] Closed in the default model.

1341. MAR01897
   ATP [endoplasmic reticulum] + bilirubin-monoglucuronoside [endoplasmic reticulum] + H2O [endoplasmic reticulum] → ADP [endoplasmic reticulum] + bilirubin-monoglucuronoside [extracellular] + H+ [endoplasmic reticulum] + Pi [endoplasmic reticulum]
   Genes: ABCC2 or ABCC1
   Evidence: PMID 16983557, 16847695 Closed in the default model.

1342. MAR06162
   bilirubin-monoglucuronoside [extracellular] + HCO3- [cytosol] + S-glutathionyl-ethacrynic acid [cytosol] → bilirubin-monoglucuronoside [cytosol] + HCO3- [extracellular] + S-glutathionyl-ethacrynic acid [extracellular]
   Genes: SLCO1B1
   Evidence: PMID 14579113, 11076396 Closed in the default model.

1343. MAR08632
   bilirubin-monoglucuronoside [extracellular] + HCO3- [cytosol] → bilirubin-monoglucuronoside [cytosol] + HCO3- [extracellular]
   Genes: SLCO1B3 or SLCO1B1 Closed in the default model.

1344. MAR06163
   glutathionyl-leukotriene C4 [cytosol] + HCO3- [cytosol] + prostaglandin A1 [extracellular] → glutathionyl-leukotriene C4 [extracellular] + HCO3- [extracellular] + prostaglandin A1 [cytosol]
   Genes: SLCO1B1
   Evidence: PMID 14579113, 11076396 Closed in the default model.

1345. MAR06259
   prostaglandin A1 [cytosol] ⇌ prostaglandin A1 [extracellular]
   Genes: SLC22A10
   Evidence: PMID 12883891, 12856180, 11023036, 1554704, 18021224, 4553030, 793184, 8725559, 8781017, 12739169

1346. MAR06164
   HCO3- [cytosol] + prostaglandin A1 [extracellular] + S-glutathionyl-2-4-dinitrobenzene [cytosol] → HCO3- [extracellular] + prostaglandin A1 [cytosol] + S-glutathionyl-2-4-dinitrobenzene [extracellular]
   Genes: SLCO1B1
   Evidence: PMID 14579113, 11076396 Closed in the default model.

1347. MAR06165
   HCO3- [cytosol] + prostaglandin A1 [extracellular] + S-glutathionyl-ethacrynic acid [cytosol] → HCO3- [extracellular] + prostaglandin A1 [cytosol] + S-glutathionyl-ethacrynic acid [extracellular]
   Genes: SLCO1B1
   Evidence: PMID 14579113, 11076396 Closed in the default model.

1348. MAR06224
   GSH [cytosol] + HCO3- [cytosol] + prostaglandin A1 [extracellular] → GSH [extracellular] + HCO3- [extracellular] + prostaglandin A1 [cytosol]
   Genes: SLCO2A1
   Evidence: PMID 11076394, 11076396, 14579113 Closed in the default model.

1349. MAR06169
   glutathionyl-leukotriene C4 [cytosol] + HCO3- [cytosol] + prostaglandin B1 [extracellular] → glutathionyl-leukotriene C4 [extracellular] + HCO3- [extracellular] + prostaglandin B1 [cytosol]
   Genes: SLCO1B1
   Evidence: PMID 14579113, 11076396 Closed in the default model.

1350. MAR06261
   prostaglandin B1 [cytosol] → prostaglandin B1 [extracellular]
   Genes: SLC22A10
   Evidence: PMID 12883891, 12856180, 11023036, 1554704, 18021224, 4553030, 793184, 8725559, 8781017, 12739169 Closed in the default model.

1351. MAR06170
   HCO3- [cytosol] + prostaglandin B1 [extracellular] + S-glutathionyl-2-4-dinitrobenzene [cytosol] → HCO3- [extracellular] + prostaglandin B1 [cytosol] + S-glutathionyl-2-4-dinitrobenzene [extracellular]
   Genes: SLCO1B1
   Evidence: PMID 14579113, 11076396 Closed in the default model.

1352. MAR06171
   HCO3- [cytosol] + prostaglandin B1 [extracellular] + S-glutathionyl-ethacrynic acid [cytosol] → HCO3- [extracellular] + prostaglandin B1 [cytosol] + S-glutathionyl-ethacrynic acid [extracellular]
   Genes: SLCO1B1
   Evidence: PMID 14579113, 11076396 Closed in the default model.

1353. MAR06226
   GSH [cytosol] + HCO3- [cytosol] + prostaglandin B1 [extracellular] → GSH [extracellular] + HCO3- [extracellular] + prostaglandin B1 [cytosol]
   Genes: SLCO2A1
   Evidence: PMID 11076394, 11076396, 14579113 Closed in the default model.

1354. MAR06172
   glutathionyl-leukotriene C4 [cytosol] + HCO3- [cytosol] + prostaglandin B2 [extracellular] → glutathionyl-leukotriene C4 [extracellular] + HCO3- [extracellular] + prostaglandin B2 [cytosol]
   Genes: SLCO1B1
   Evidence: PMID 14579113, 11076396 Closed in the default model.

1355. MAR06262
   prostaglandin B2 [cytosol] ⇌ prostaglandin B2 [extracellular]
   Genes: SLC22A10
   Evidence: PMID 12883891, 12856180, 11023036, 1554704, 18021224, 4553030, 793184, 8725559, 8781017, 12739169

1356. MAR06173
   HCO3- [cytosol] + prostaglandin B2 [extracellular] + S-glutathionyl-2-4-dinitrobenzene [cytosol] → HCO3- [extracellular] + prostaglandin B2 [cytosol] + S-glutathionyl-2-4-dinitrobenzene [extracellular]
   Genes: SLCO1B1
   Evidence: PMID 14579113, 11076396 Closed in the default model.

1357. MAR06174
   HCO3- [cytosol] + prostaglandin B2 [extracellular] + S-glutathionyl-ethacrynic acid [cytosol] → HCO3- [extracellular] + prostaglandin B2 [cytosol] + S-glutathionyl-ethacrynic acid [extracellular]
   Genes: SLCO1B1
   Evidence: PMID 14579113, 11076396 Closed in the default model.

1358. MAR06227
   GSH [cytosol] + HCO3- [cytosol] + prostaglandin B2 [extracellular] → GSH [extracellular] + HCO3- [extracellular] + prostaglandin B2 [cytosol]
   Genes: SLCO2A1
   Evidence: PMID 11076394, 11076396, 14579113 Closed in the default model.

1359. MAR06175
   glutathionyl-leukotriene C4 [cytosol] + HCO3- [cytosol] + prostaglandin C1 [extracellular] → glutathionyl-leukotriene C4 [extracellular] + HCO3- [extracellular] + prostaglandin C1 [cytosol]
   Genes: SLCO1B1
   Evidence: PMID 14579113, 11076396 Closed in the default model.

1360. MAR06263
   prostaglandin C1 [cytosol] → prostaglandin C1 [extracellular]
   Genes: SLC22A10
   Evidence: PMID 12883891, 12856180, 11023036, 1554704, 18021224, 4553030, 793184, 8725559, 8781017, 12739169 Closed in the default model.

1361. MAR06176
   HCO3- [cytosol] + prostaglandin C1 [extracellular] + S-glutathionyl-2-4-dinitrobenzene [cytosol] → HCO3- [extracellular] + prostaglandin C1 [cytosol] + S-glutathionyl-2-4-dinitrobenzene [extracellular]
   Genes: SLCO1B1
   Evidence: PMID 14579113, 11076396 Closed in the default model.

1362. MAR06177
   HCO3- [cytosol] + prostaglandin C1 [extracellular] + S-glutathionyl-ethacrynic acid [cytosol] → HCO3- [extracellular] + prostaglandin C1 [cytosol] + S-glutathionyl-ethacrynic acid [extracellular]
   Genes: SLCO1B1
   Evidence: PMID 14579113, 11076396 Closed in the default model.

1363. MAR06228
   GSH [cytosol] + HCO3- [cytosol] + prostaglandin C1 [extracellular] → GSH [extracellular] + HCO3- [extracellular] + prostaglandin C1 [cytosol]
   Genes: SLCO2A1
   Evidence: PMID 11076394, 11076396, 14579113 Closed in the default model.

1364. MAR06178
   glutathionyl-leukotriene C4 [cytosol] + HCO3- [cytosol] + prostaglandin C2 [extracellular] → glutathionyl-leukotriene C4 [extracellular] + HCO3- [extracellular] + prostaglandin C2 [cytosol]
   Genes: SLCO1B1
   Evidence: PMID 14579113, 11076396 Closed in the default model.

1365. MAR06264
   prostaglandin C2 [cytosol] → prostaglandin C2 [extracellular]
   Genes: SLC22A10
   Evidence: PMID 12883891, 12856180, 11023036, 1554704, 18021224, 4553030, 793184, 8725559, 8781017, 12739169 Closed in the default model.

1366. MAR06179
   HCO3- [cytosol] + prostaglandin C2 [extracellular] + S-glutathionyl-2-4-dinitrobenzene [cytosol] → HCO3- [extracellular] + prostaglandin C2 [cytosol] + S-glutathionyl-2-4-dinitrobenzene [extracellular]
   Genes: SLCO1B1
   Evidence: PMID 14579113, 11076396 Closed in the default model.

1367. MAR06180
   HCO3- [cytosol] + prostaglandin C2 [extracellular] + S-glutathionyl-ethacrynic acid [cytosol] → HCO3- [extracellular] + prostaglandin C2 [cytosol] + S-glutathionyl-ethacrynic acid [extracellular]
   Genes: SLCO1B1
   Evidence: PMID 14579113, 11076396 Closed in the default model.

1368. MAR06229
   GSH [cytosol] + HCO3- [cytosol] + prostaglandin C2 [extracellular] → GSH [extracellular] + HCO3- [extracellular] + prostaglandin C2 [cytosol]
   Genes: SLCO2A1
   Evidence: PMID 11076394, 11076396, 14579113 Closed in the default model.

1369. MAR06181
   glutathionyl-leukotriene C4 [cytosol] + HCO3- [cytosol] + prostaglandin D1 [extracellular] → glutathionyl-leukotriene C4 [extracellular] + HCO3- [extracellular] + prostaglandin D1 [cytosol]
   Genes: SLCO1B1
   Evidence: PMID 14579113, 11076396 Closed in the default model.

1370. MAR06265
   prostaglandin D1 [cytosol] → prostaglandin D1 [extracellular]
   Genes: SLC22A10
   Evidence: PMID 12883891, 12856180, 11023036, 1554704, 18021224, 4553030, 793184, 8725559, 8781017, 12739169 Closed in the default model.

1371. MAR06182
   HCO3- [cytosol] + prostaglandin D1 [extracellular] + S-glutathionyl-2-4-dinitrobenzene [cytosol] → HCO3- [extracellular] + prostaglandin D1 [cytosol] + S-glutathionyl-2-4-dinitrobenzene [extracellular]
   Genes: SLCO1B1
   Evidence: PMID 14579113, 11076396 Closed in the default model.

1372. MAR06183
   HCO3- [cytosol] + prostaglandin D1 [extracellular] + S-glutathionyl-ethacrynic acid [cytosol] → HCO3- [extracellular] + prostaglandin D1 [cytosol] + S-glutathionyl-ethacrynic acid [extracellular]
   Genes: SLCO1B1
   Evidence: PMID 14579113, 11076396 Closed in the default model.

1373. MAR06230
   GSH [cytosol] + HCO3- [cytosol] + prostaglandin D1 [extracellular] → GSH [extracellular] + HCO3- [extracellular] + prostaglandin D1 [cytosol]
   Genes: SLCO2A1
   Evidence: PMID 11076394, 11076396, 14579113 Closed in the default model.

1374. MAR06184
   glutathionyl-leukotriene C4 [cytosol] + HCO3- [cytosol] + prostaglandin D2 [extracellular] → glutathionyl-leukotriene C4 [extracellular] + HCO3- [extracellular] + prostaglandin D2 [cytosol]
   Genes: SLCO1B1
   Evidence: PMID 14579113, 11076396 Closed in the default model.

1375. MAR06187
   glutathionyl-leukotriene C4 [cytosol] + HCO3- [cytosol] + prostaglandin D3 [extracellular] → glutathionyl-leukotriene C4 [extracellular] + HCO3- [extracellular] + prostaglandin D3 [cytosol]
   Genes: SLCO1B1
   Evidence: PMID 14579113, 11076396 Closed in the default model.

1376. MAR06267
   prostaglandin D3 [cytosol] → prostaglandin D3 [extracellular]
   Genes: SLC22A10
   Evidence: PMID 12883891, 12856180, 11023036, 1554704, 18021224, 4553030, 793184, 8725559, 8781017, 12739169 Closed in the default model.

1377. MAR06188
   HCO3- [cytosol] + prostaglandin D3 [extracellular] + S-glutathionyl-2-4-dinitrobenzene [cytosol] → HCO3- [extracellular] + prostaglandin D3 [cytosol] + S-glutathionyl-2-4-dinitrobenzene [extracellular]
   Genes: SLCO1B1
   Evidence: PMID 14579113, 11076396 Closed in the default model.

1378. MAR06189
   HCO3- [cytosol] + prostaglandin D3 [extracellular] + S-glutathionyl-ethacrynic acid [cytosol] → HCO3- [extracellular] + prostaglandin D3 [cytosol] + S-glutathionyl-ethacrynic acid [extracellular]
   Genes: SLCO1B1
   Evidence: PMID 14579113, 11076396 Closed in the default model.

1379. MAR06232
   GSH [cytosol] + HCO3- [cytosol] + prostaglandin D3 [extracellular] → GSH [extracellular] + HCO3- [extracellular] + prostaglandin D3 [cytosol]
   Genes: SLCO2A1
   Evidence: PMID 11076394, 11076396, 14579113 Closed in the default model.

1380. MAR06190
   glutathionyl-leukotriene C4 [cytosol] + HCO3- [cytosol] + prostaglandin E1 [extracellular] → glutathionyl-leukotriene C4 [extracellular] + HCO3- [extracellular] + prostaglandin E1 [cytosol]
   Genes: SLCO1B1
   Evidence: PMID 14579113, 11076396 Closed in the default model.

1381. MAR08934
   ATP [cytosol] + H2O [cytosol] + prostaglandin E1 [cytosol] → ADP [cytosol] + H+ [cytosol] + Pi [cytosol] + prostaglandin E1 [extracellular]
   Genes: ABCC4 Closed in the default model.

1382. MAR06191
   HCO3- [cytosol] + prostaglandin E1 [extracellular] + S-glutathionyl-2-4-dinitrobenzene [cytosol] → HCO3- [extracellular] + prostaglandin E1 [cytosol] + S-glutathionyl-2-4-dinitrobenzene [extracellular]
   Genes: SLCO1B1
   Evidence: PMID 14579113, 11076396 Closed in the default model.

1383. MAR06192
   HCO3- [cytosol] + prostaglandin E1 [extracellular] + S-glutathionyl-ethacrynic acid [cytosol] → HCO3- [extracellular] + prostaglandin E1 [cytosol] + S-glutathionyl-ethacrynic acid [extracellular]
   Genes: SLCO1B1
   Evidence: PMID 14579113, 11076396 Closed in the default model.

1384. MAR06233
   GSH [cytosol] + HCO3- [cytosol] + prostaglandin E1 [extracellular] → GSH [extracellular] + HCO3- [extracellular] + prostaglandin E1 [cytosol]
   Genes: SLCO2A1
   Evidence: PMID 11076394, 11076396, 14579113 Closed in the default model.

1385. MAR06268
   prostaglandin E1 [extracellular] → prostaglandin E1 [cytosol]
   Genes: SLCO2A1 or SLCO3A1
   Evidence: PMID 12883891, 12856180, 11023036, 1554704, 18021224, 4553030, 793184, 8725559, 8781017, 12739169

1386. MAR08933
   HCO3- [cytosol] + prostaglandin E1 [extracellular] → HCO3- [extracellular] + prostaglandin E1 [cytosol]
   Genes: SLCO2A1 Closed in the default model.

1387. MAR06196
   glutathionyl-leukotriene C4 [cytosol] + HCO3- [cytosol] + prostaglandin F1alpha [extracellular] → glutathionyl-leukotriene C4 [extracellular] + HCO3- [extracellular] + prostaglandin F1alpha [cytosol]
   Genes: SLCO1B1
   Evidence: PMID 14579113, 11076396 Closed in the default model.

1388. MAR06270
   prostaglandin F1alpha [cytosol] ⇌ prostaglandin F1alpha [extracellular]
   Genes: SLC22A10
   Evidence: PMID 12883891, 12856180, 11023036, 1554704, 18021224, 4553030, 793184, 8725559, 8781017, 12739169

1389. MAR06197
   HCO3- [cytosol] + prostaglandin F1alpha [extracellular] + S-glutathionyl-2-4-dinitrobenzene [cytosol] → HCO3- [extracellular] + prostaglandin F1alpha [cytosol] + S-glutathionyl-2-4-dinitrobenzene [extracellular]
   Genes: SLCO1B1
   Evidence: PMID 14579113, 11076396 Closed in the default model.

1390. MAR06198
   HCO3- [cytosol] + prostaglandin F1alpha [extracellular] + S-glutathionyl-ethacrynic acid [cytosol] → HCO3- [extracellular] + prostaglandin F1alpha [cytosol] + S-glutathionyl-ethacrynic acid [extracellular]
   Genes: SLCO1B1
   Evidence: PMID 14579113, 11076396 Closed in the default model.

1391. MAR06235
   GSH [cytosol] + HCO3- [cytosol] + prostaglandin F1alpha [extracellular] → GSH [extracellular] + HCO3- [extracellular] + prostaglandin F1alpha [cytosol]
   Genes: SLCO2A1
   Evidence: PMID 11076394, 11076396, 14579113 Closed in the default model.

1392. MAR06199
   glutathionyl-leukotriene C4 [cytosol] + HCO3- [cytosol] + prostaglandin F2alpha [extracellular] → glutathionyl-leukotriene C4 [extracellular] + HCO3- [extracellular] + prostaglandin F2alpha [cytosol]
   Genes: SLCO1B1
   Evidence: PMID 14579113, 11076396 Closed in the default model.

1393. MAR06202
   glutathionyl-leukotriene C4 [cytosol] + HCO3- [cytosol] + prostaglandin F2beta [extracellular] → glutathionyl-leukotriene C4 [extracellular] + HCO3- [extracellular] + prostaglandin F2beta [cytosol]
   Genes: SLCO1B1
   Evidence: PMID 14579113, 11076396 Closed in the default model.

1394. MAR06271
   prostaglandin F2beta [cytosol] → prostaglandin F2beta [extracellular]
   Genes: SLC22A10
   Evidence: PMID 12883891, 12856180, 11023036, 1554704, 18021224, 4553030, 793184, 8725559, 8781017, 12739169 Closed in the default model.

1395. MAR06203
   HCO3- [cytosol] + prostaglandin F2beta [extracellular] + S-glutathionyl-2-4-dinitrobenzene [cytosol] → HCO3- [extracellular] + prostaglandin F2beta [cytosol] + S-glutathionyl-2-4-dinitrobenzene [extracellular]
   Genes: SLCO1B1
   Evidence: PMID 14579113, 11076396 Closed in the default model.

1396. MAR06204
   HCO3- [cytosol] + prostaglandin F2beta [extracellular] + S-glutathionyl-ethacrynic acid [cytosol] → HCO3- [extracellular] + prostaglandin F2beta [cytosol] + S-glutathionyl-ethacrynic acid [extracellular]
   Genes: SLCO1B1
   Evidence: PMID 14579113, 11076396 Closed in the default model.

1397. MAR06237
   GSH [cytosol] + HCO3- [cytosol] + prostaglandin F2beta [extracellular] → GSH [extracellular] + HCO3- [extracellular] + prostaglandin F2beta [cytosol]
   Genes: SLCO2A1
   Evidence: PMID 11076394, 11076396, 14579113 Closed in the default model.

1398. MAR06205
   glutathionyl-leukotriene C4 [cytosol] + HCO3- [cytosol] + prostaglandin G2 [extracellular] → glutathionyl-leukotriene C4 [extracellular] + HCO3- [extracellular] + prostaglandin G2 [cytosol]
   Genes: SLCO1B1
   Evidence: PMID 14579113, 11076396 Closed in the default model.

1399. MAR06272
   prostaglandin G2 [cytosol] → prostaglandin G2 [extracellular]
   Genes: SLC22A10
   Evidence: PMID 12883891, 12856180, 11023036, 1554704, 18021224, 4553030, 793184, 8725559, 8781017, 12739169 Closed in the default model.

1400. MAR06206
   HCO3- [cytosol] + prostaglandin G2 [extracellular] + S-glutathionyl-2-4-dinitrobenzene [cytosol] → HCO3- [extracellular] + prostaglandin G2 [cytosol] + S-glutathionyl-2-4-dinitrobenzene [extracellular]
   Genes: SLCO1B1
   Evidence: PMID 14579113, 11076396 Closed in the default model.

1401. MAR01306
   prostaglandin G2 [cytosol] → prostaglandin G2 [endoplasmic reticulum] Closed in the default model.

1402. MAR06207
   HCO3- [cytosol] + prostaglandin G2 [extracellular] + S-glutathionyl-ethacrynic acid [cytosol] → HCO3- [extracellular] + prostaglandin G2 [cytosol] + S-glutathionyl-ethacrynic acid [extracellular]
   Genes: SLCO1B1
   Evidence: PMID 14579113, 11076396 Closed in the default model.

1403. MAR06238
   GSH [cytosol] + HCO3- [cytosol] + prostaglandin G2 [extracellular] → GSH [extracellular] + HCO3- [extracellular] + prostaglandin G2 [cytosol]
   Genes: SLCO2A1
   Evidence: PMID 11076394, 11076396, 14579113 Closed in the default model.

1404. MAR06208
   glutathionyl-leukotriene C4 [cytosol] + HCO3- [cytosol] + prostaglandin H2 [extracellular] → glutathionyl-leukotriene C4 [extracellular] + HCO3- [extracellular] + prostaglandin H2 [cytosol]
   Genes: SLCO1B1
   Evidence: PMID 14579113, 11076396 Closed in the default model.

1405. MAR06273
   prostaglandin H2 [cytosol] → prostaglandin H2 [extracellular]
   Genes: SLC22A10
   Evidence: PMID 12883891, 12856180, 11023036, 1554704, 18021224, 4553030, 793184, 8725559, 8781017, 12739169 Closed in the default model.

1406. MAR06209
   HCO3- [cytosol] + prostaglandin H2 [extracellular] + S-glutathionyl-2-4-dinitrobenzene [cytosol] → HCO3- [extracellular] + prostaglandin H2 [cytosol] + S-glutathionyl-2-4-dinitrobenzene [extracellular]
   Genes: SLCO1B1
   Evidence: PMID 14579113, 11076396 Closed in the default model.

1407. MAR01311
   prostaglandin H2 [cytosol] ⇌ prostaglandin H2 [endoplasmic reticulum]

1408. MAR06210
   HCO3- [cytosol] + prostaglandin H2 [extracellular] + S-glutathionyl-ethacrynic acid [cytosol] → HCO3- [extracellular] + prostaglandin H2 [cytosol] + S-glutathionyl-ethacrynic acid [extracellular]
   Genes: SLCO1B1
   Evidence: PMID 14579113, 11076396 Closed in the default model.

1409. MAR06239
   GSH [cytosol] + HCO3- [cytosol] + prostaglandin H2 [extracellular] → GSH [extracellular] + HCO3- [extracellular] + prostaglandin H2 [cytosol]
   Genes: SLCO2A1
   Evidence: PMID 11076394, 11076396, 14579113 Closed in the default model.

1410. MAR08936
   HCO3- [cytosol] + prostaglandin H2 [extracellular] → HCO3- [extracellular] + prostaglandin H2 [cytosol]
   Genes: SLCO2A1 Closed in the default model.

1411. MAR06211
   glutathionyl-leukotriene C4 [cytosol] + HCO3- [cytosol] + prostaglandin I2 [extracellular] → glutathionyl-leukotriene C4 [extracellular] + HCO3- [extracellular] + prostaglandin I2 [cytosol]
   Genes: SLCO1B1
   Evidence: PMID 14579113, 11076396 Closed in the default model.